One subsystem of The Consensus Genome-Scale Metabolic Model of Yeast (hongzhonglu/digital_cell_course), a genome-scale metabolic model of Saccharomyces cerevisiae S288C: 12 reactions and 13 genes.

- (2R,3S)-3-isopropylmalate + S-adenosyl-L-methionine -> 3-hydroxy-2-isopropyl-4-methoxy-4-oxobutanoate + S-adenosyl-L-homocysteine in the cytoplasm. 3-isopropylmalate 3-methyltransferase (EC 2.1.1.145), encoded by TMT1. PMID 15147181.
- 3-methyl-2-oxobutanoate + H+ -> carbon dioxide + isobutyraldehyde in the cytoplasm. 3-methyl-2-oxobutanoate decarboxylase (EC 4.1.1.-, 4.1.1.1, 4.1.1.43, 4.1.1.74), encoded by PDC6 or PDC1 or PDC5. PMID 12902239.
- H+ + isobutyraldehyde + NADH -> isobutanol + NAD in the cytoplasm. aldehyde dehydrogenase (isobutyl alcohol, NAD) (EC 1.1.1.-, 1.1.1.1, 1.1.1.284), encoded by ADH5 or SFA1 or ADH1. PMID 12702265.
- H+ + isobutyraldehyde + NADPH -> isobutanol + NADP(+) in the cytoplasm. aldehyde dehydrogenase (isobutyl alcohol, NADP) (EC 1.1.1.2), encoded by ADH7 or ADH6. PMID 11742541, 12423374.
- (S)-3-methyl-2-oxopentanoate + H+ -> 2-methylbutanal + carbon dioxide in the cytoplasm. 3-methyl-2-oxopentanoate decarboxylase (EC 4.1.1.-, 4.1.1.1, 4.1.1.43, 4.1.1.74), encoded by THI3 or PDC6 or PDC1 or PDC5. PMID 12902239.
- 2-methylbutanal + H+ + NADH -> 2-methylbutanol + NAD in the cytoplasm. aldehyde dehydrogenase (2-methylbutanol, NAD) (EC 1.1.1.-, 1.1.1.1, 1.1.1.284), encoded by ADH5 or SFA1 or ADH1. PMID 12702265.
- 2-methylbutanal + H+ + NADPH -> 2-methylbutanol + NADP(+) in the cytoplasm. aldehyde dehydrogenase (2-methylbutanol, NADP) (EC 1.1.1.-, 1.1.1.2), encoded by ADH7 or YPR1 or ADH6. PMID 12210903, 12423374.
- 2-methylbutanal + H+ + NADH -> 2-methylbutanol + NAD in the mitochondrion. aldehyde dehydrogenase (2-methylbutanol, NAD) (EC 1.1.1.1), encoded by ADH4 or ADH3. PMID 12499363.
- 3-methylbutanal + H+ + NADH -> isoamylol + NAD in the cytoplasm. aldehyde dehydrogenase (isoamyl alcohol, NAD) (EC 1.1.1.-, 1.1.1.1, 1.1.1.284), encoded by ADH5 or SFA1 or ADH1. PMID 12702265. MetaNetX ID curated (PR #220)
- 3-methylbutanal + H+ + NADH -> isoamylol + NAD in the mitochondrion. aldehyde dehydrogenase (isoamyl alcohol, NAD) (EC 1.1.1.1), encoded by ADH4 or ADH3. PMID 12499363. MetaNetX ID curated (PR #220)
- 3-methylbutanal + H+ + NADPH -> isoamylol + NADP(+) in the cytoplasm. aldehyde dehydrogenase (isoamyl alcohol, NADP) (EC 1.1.1.2), encoded by ADH7 or ADH6. PMID 11742541, 12423374. MetaNetX ID curated (PR #220)
- H+ + isobutyraldehyde + NADH -> isobutanol + NAD in the mitochondrion. aldehyde dehydrogenase (isobutyl alcohol, NAD) (EC 1.1.1.1), encoded by ADH4 or ADH3. PMID 12499363.

Genes: TMT1, PDC6, PDC1, PDC5, THI3, ADH5, SFA1, ADH1, ADH4, ADH3, ADH7, YPR1, ADH6

Subsystem: Complex alcohol metabolism